One subsystem of AGORA2 Escherichia coli MP020980 1, a genome-scale metabolic model of Escherichia coli MP020980 1, version 2.01: 18 reactions and 9 genes.

1. Hydrolysis of L-alanyl-L-aspartate, EC 3.4.11.23
   L-alanyl-L-aspartate + Water <=> L-alanine + L-aspartate  (cytosol)
   Genes: (WP_001018194.1 or ECMP0209801_RS03465) or ECMP0209801_RS27245 or ECMP0209801_RS15545 or ECMP0209801_RS07465 or ECMP0209801_RS04190 or ECMP0209801_RS06685 or ECMP0209801_RS16550 or (ECMP0209801_RS06685 or ECMP0209801_RS02180)

2. Hydrolysis of L-alanyl-L-glutamine, EC 3.4.11.23
   L-alanyl-L-glutamine + Water <=> L-alanine + L-glutamine  (cytosol)
   Genes: (ECMP0209801_RS03465 or WP_001018194.1) or ECMP0209801_RS27245 or ECMP0209801_RS15545 or ECMP0209801_RS07465 or ECMP0209801_RS04190 or ECMP0209801_RS06685 or ECMP0209801_RS16550 or (ECMP0209801_RS02180 or ECMP0209801_RS06685)

3. Hydrolysis of L-alanyl-L-glutamate, EC 3.4.11.23
   L-alanyl-L-glutamate + Water <=> L-alanine + L-glutamate  (cytosol)
   Genes: (WP_001018194.1 or ECMP0209801_RS03465) or ECMP0209801_RS27245 or ECMP0209801_RS15545 or ECMP0209801_RS07465 or ECMP0209801_RS04190 or ECMP0209801_RS06685 or ECMP0209801_RS16550 or (ECMP0209801_RS06685 or ECMP0209801_RS02180)

4. Hydrolysis of L-alanylglycine, EC 3.4.11.23
   L-alanylglycine + Water <=> L-alanine + Glycine  (cytosol)
   Genes: (ECMP0209801_RS03465 or WP_001018194.1) or ECMP0209801_RS27245 or ECMP0209801_RS15545 or ECMP0209801_RS07465 or ECMP0209801_RS04190 or ECMP0209801_RS06685 or ECMP0209801_RS16550 or (ECMP0209801_RS06685 or ECMP0209801_RS02180)

5. Hydrolysis of L-alanyl-L-histidine, EC 3.4.11.23
   L-alanyl-L-histidine + Water <=> L-alanine + L-histidine  (cytosol)
   Genes: (WP_001018194.1 or ECMP0209801_RS03465) or ECMP0209801_RS27245 or ECMP0209801_RS15545 or ECMP0209801_RS07465 or ECMP0209801_RS04190 or ECMP0209801_RS06685 or ECMP0209801_RS16550 or (ECMP0209801_RS06685 or ECMP0209801_RS02180)

6. Hydrolysis of L-alanyl-L-leucine, EC 3.4.11.23
   L-alanyl-L-leucine + Water <=> L-alanine + L-leucine  (cytosol)
   Genes: (WP_001018194.1 or ECMP0209801_RS03465) or ECMP0209801_RS27245 or ECMP0209801_RS15545 or ECMP0209801_RS07465 or ECMP0209801_RS04190 or ECMP0209801_RS06685 or ECMP0209801_RS16550 or (ECMP0209801_RS06685 or ECMP0209801_RS02180)

7. Hydrolysis of L-alanyl-L-threonine, EC 3.4.11.23
   L-alanyl-L-threonine + Water <=> L-alanine + L-threonine  (cytosol)
   Genes: (ECMP0209801_RS03465 or WP_001018194.1) or ECMP0209801_RS27245 or ECMP0209801_RS15545 or ECMP0209801_RS07465 or ECMP0209801_RS04190 or ECMP0209801_RS06685 or ECMP0209801_RS16550 or (ECMP0209801_RS02180 or ECMP0209801_RS06685)

8. Hydrolysis of L-methionyl-L-alanine, EC 3.4.11.23
   Water + L-methionyl-L-alanine <=> L-alanine + L-methionine  (cytosol)
   Genes: (WP_001018194.1 or ECMP0209801_RS03465) or ECMP0209801_RS27245 or ECMP0209801_RS15545 or ECMP0209801_RS07465 or ECMP0209801_RS04190 or ECMP0209801_RS06685 or ECMP0209801_RS16550 or (ECMP0209801_RS06685 or ECMP0209801_RS02180)

9. Hydrolysis of Glycyl-L-methionine, EC 3.4.11.23
   Glycyl-L-methionine + Water <=> Glycine + L-methionine  (cytosol)
   Genes: (ECMP0209801_RS03465 or WP_001018194.1) or ECMP0209801_RS27245 or ECMP0209801_RS15545 or ECMP0209801_RS07465 or ECMP0209801_RS04190 or ECMP0209801_RS06685 or ECMP0209801_RS16550 or (ECMP0209801_RS06685 or ECMP0209801_RS02180)

10. Hydrolysis of Glycyl-L-asparagine, EC 3.4.11.23
   Glycyl-L-asparagine + Water <=> L-asparagine + Glycine  (cytosol)
   Genes: (WP_001018194.1 or ECMP0209801_RS03465) or ECMP0209801_RS27245 or ECMP0209801_RS15545 or ECMP0209801_RS07465 or ECMP0209801_RS04190 or ECMP0209801_RS06685 or ECMP0209801_RS16550 or (ECMP0209801_RS06685 or ECMP0209801_RS02180)

11. Hydrolysis of Glycyl-L-aspartate, EC 3.4.11.23
   Glycyl-L-aspartate + Water <=> L-aspartate + Glycine  (cytosol)
   Genes: (ECMP0209801_RS03465 or WP_001018194.1) or ECMP0209801_RS27245 or ECMP0209801_RS15545 or ECMP0209801_RS07465 or ECMP0209801_RS04190 or ECMP0209801_RS06685 or ECMP0209801_RS16550 or (ECMP0209801_RS02180 or ECMP0209801_RS06685)

12. Hydrolysis of Glycyl-L-glutamine, EC 3.4.11.23
   Glycyl-L-glutamine + Water <=> L-glutamine + Glycine  (cytosol)
   Genes: (WP_001018194.1 or ECMP0209801_RS03465) or ECMP0209801_RS27245 or ECMP0209801_RS15545 or ECMP0209801_RS07465 or ECMP0209801_RS04190 or ECMP0209801_RS06685 or ECMP0209801_RS16550 or (ECMP0209801_RS06685 or ECMP0209801_RS02180)

13. Hydrolysis of Glycyl-L-glutamate, EC 3.4.11.23
   Glycyl-L-glutamate + Water <=> L-glutamate + Glycine  (cytosol)
   Genes: (ECMP0209801_RS03465 or WP_001018194.1) or ECMP0209801_RS27245 or ECMP0209801_RS15545 or ECMP0209801_RS07465 or ECMP0209801_RS04190 or ECMP0209801_RS06685 or ECMP0209801_RS16550 or (ECMP0209801_RS02180 or ECMP0209801_RS06685)

14. Hydrolysis of Glycylleucine, EC 3.4.11.2
   Glycylleucine + Water <=> Glycine + L-leucine  (cytosol)
   Genes: (ECMP0209801_RS03465 or WP_001018194.1) or ECMP0209801_RS27245 or ECMP0209801_RS15545 or ECMP0209801_RS07465 or ECMP0209801_RS04190 or ECMP0209801_RS06685 or ECMP0209801_RS16550 or (ECMP0209801_RS02180 or ECMP0209801_RS06685)

15. Hydrolysis of Glycylphenylalanine, EC 3.4.11.2
   Glycylphenylalanine + Water <=> Glycine + L-phenylalanine  (cytosol)
   Genes: (WP_001018194.1 or ECMP0209801_RS03465) or ECMP0209801_RS27245 or ECMP0209801_RS15545 or ECMP0209801_RS07465 or ECMP0209801_RS04190 or ECMP0209801_RS06685 or ECMP0209801_RS16550 or (ECMP0209801_RS02180 or ECMP0209801_RS06685)

16. Hydrolysis of Prolylglycine, EC 3.4.13.18
   Glycylproline + Water <=> Glycine + L-proline  (cytosol)
   Genes: (WP_001018194.1 or ECMP0209801_RS03465) or ECMP0209801_RS27245 or ECMP0209801_RS15545 or ECMP0209801_RS07465 or ECMP0209801_RS04190 or ECMP0209801_RS06685 or ECMP0209801_RS16550 or (ECMP0209801_RS06685 or ECMP0209801_RS02180)

17. Hydrolysis of Glycyl-L-tyrosine, EC 3.4.11.23
   Glycyl-L-tyrosine + Water <=> Glycine + L-tyrosine  (cytosol)
   Genes: (ECMP0209801_RS03465 or WP_001018194.1) or ECMP0209801_RS27245 or ECMP0209801_RS15545 or ECMP0209801_RS07465 or ECMP0209801_RS04190 or ECMP0209801_RS06685 or ECMP0209801_RS16550 or (ECMP0209801_RS06685 or ECMP0209801_RS02180)

18. Gly-Cys aminopeptidase
   Gly-Cys + Water => L-cysteine + Glycine  (cytosol)
   Genes: (ECMP0209801_RS03465 or WP_001018194.1) or ECMP0209801_RS27245 or ECMP0209801_RS15545 or ECMP0209801_RS07465 or ECMP0209801_RS04190 or ECMP0209801_RS06685 or ECMP0209801_RS16550 or (ECMP0209801_RS02180 or ECMP0209801_RS06685)

Genes: WP_001018194.1, ECMP0209801_RS03465, ECMP0209801_RS27245, ECMP0209801_RS15545, ECMP0209801_RS07465, ECMP0209801_RS04190, ECMP0209801_RS06685, ECMP0209801_RS16550, ECMP0209801_RS02180

Subsystem: Peptide metabolism